AGORA 1.03 Lactobacillus acidophilus ATCC 4796: Pyrimidine synthesis
Organism: Lactobacillus acidophilus ATCC 4796
15 reactions and 17 genes.

reaction | equation | compartment | EC | gene rule | PMID
CBPS: Carbamoyl-Phosphate Synthase (Glutamine-Hydrolysing) | 2 ATP + L-glutamine + Water + Bicarbonate -> 2 ADP + Carbamoyl phosphate + L-glutamate(1-) + 2 proton + hydrogenphosphate | cytosol | 6.3.5.5 | (525306.3.peg.1069 and 525306.3.peg.1070) or (525306.3.peg.848 and 525306.3.peg.849) | -
ASPCT: aspartate carbamoyltransferase | L-aspartate(1-) + Carbamoyl phosphate -> N-Carbamoyl-L-aspartate + proton + hydrogenphosphate | cytosol | 2.1.3.2 | 525306.3.peg.1073 | -
DHORTS: Dihydroorotase | (S)-dihydroorotate + Water <-> N-Carbamoyl-L-aspartate + proton | cytosol | 3.5.2.3 | 525306.3.peg.1071 and 525306.3.peg.1072 | -
CTPS2: CTP Synthase (Glutamine) | ATP + L-glutamine + Water + UTP -> ADP + CTP + L-glutamate(1-) + 2 proton + hydrogenphosphate | cytosol | 6.3.4.2 | 525306.3.peg.1324 | -
DHORD2: dihydoorotic acid dehydrogenase (quinone8) | (S)-dihydroorotate + Ubiquinone-8 -> Orotate + Ubiquinol-8 | cytosol | - | 525306.3.peg.1075 | -
OROTPT: Orotidine-5-phosphate pyrophosphate phosphoribosyltransferase | Orotate + 5-Phospho-alpha-D-ribose 1-diphosphate -> Orotidine 5-phosphate + Diphosphate | cytosol | - | 525306.3.peg.1077 | -
OMPDC: Orotidine-5-Phosphate Decarboxylase | proton + Orotidine 5-phosphate -> carbon dioxide + UMP | cytosol | 4.1.1.23 | 525306.3.peg.1076 | -
DHORD5: dihydroorotic acid (menaquinone-8) | (S)-dihydroorotate + Menaquinone 8 -> Menaquinol 8 + Orotate | cytosol | - | 525306.3.peg.1075 | -
DHORDfum: Fumarate dependent DHORD | (S)-dihydroorotate + Fumarate -> Orotate + Succinate | cytosol | 1.3.98.1 | - | -
DHORDi: (S)-Dihydroorotateoxygen oxidoreductase | (S)-dihydroorotate + O2 -> Hydrogen peroxide + Orotate | cytosol | 1.3.99.11 | 525306.3.peg.1075 | -
URIK1: Uridine Kinase (ATP:Uridine) | ATP + Uridine -> ADP + proton + UMP | cytosol | 2.7.1.213, 2.7.1.48 | 525306.3.peg.262 | -
URIK2: uridine kinase (GTP:Uridine) | GTP + Uridine -> GDP + proton + UMP | cytosol | 2.7.1.48 | 525306.3.peg.262 | -
URIK3: Urik3 | ITP(3-) + Uridine -> proton + IDP(3-) + UMP | cytosol | 2.7.1.48 | 525306.3.peg.262 | -
URIK9: uridine kinase (dTTP:Uridine) | dTTP + Uridine -> dTDP + proton + UMP | cytosol | - | - | -
YUMPS: yUMP synthetase | alpha-D-Ribose 5-phosphate + uracil <-> Water + Pseudouridine 5-phosphate | cytosol | - | (525306.3.peg.1410 and 525306.3.peg.953) or (525306.3.peg.465 and 525306.3.peg.633 and 525306.3.peg.850) | -

Genes: 525306.3.peg.1073, 525306.3.peg.1069, 525306.3.peg.1070, 525306.3.peg.848, 525306.3.peg.849, 525306.3.peg.1324, 525306.3.peg.1075, 525306.3.peg.1071, 525306.3.peg.1072, 525306.3.peg.1076, 525306.3.peg.1077, 525306.3.peg.262, 525306.3.peg.1410, 525306.3.peg.953, 525306.3.peg.465, 525306.3.peg.633, 525306.3.peg.850